Butanoate metabolism in Escherichia coli 2762100
Subsystem of AGORA2 Escherichia coli 2762100, a genome-scale metabolic model of Escherichia coli 2762100, version 2.01. It holds 9 reactions and 11 genes.

- (S)-3-hydroxybutanoyl-CoA(4-) <-> (R)-3-hydroxybutanoyl-CoA(4-) in the cytosol. (S)-3-Hydroxybutanoyl-coa[c] 3-epimerase (EC 5.1.2.3), encoded by (EC2762100_RS04050 or EC2762100_RS12120) or (EC2762100_RS04050 or EC2762100_RS12120).
- Acetoacetyl-CoA + Acetate <-> Acetoacetate + Acetyl-CoA in the cytosol. Acetyl-CoA:acetoacetyl-CoA transferase, reversible (EC 2.8.3.8), encoded by (EC2762100_RS15880 or EC2762100_RS12720) and (EC2762100_RS15880 or EC2762100_RS12715).
- Acetate + Butanoyl-CoA <-> Acetyl-CoA + Butyrate in the cytosol. Acetyl-CoA:butyrate-CoA transferase, reversible (EC 2.8.3.8), encoded by (EC2762100_RS12720 or EC2762100_RS15880) and (EC2762100_RS12715 or EC2762100_RS15880).
- FAD + glutaryl-CoA(5-) + H+ -> crotonoyl-CoA(4-) + CO2 + FADH2 in the cytosol. glutaryl-CoA dehydrogenase (EC 1.3.8.6), no gene assigned.
- crotonoyl-CoA(4-) + H+ + NADH <-> Butanoyl-CoA + NAD+ in the cytosol. acyl-CoA dehydrogenase (butanoyl-CoA) (EC 1.3.8.1), encoded by EC2762100_RS22965.
- Hydroxymethylglutaryl-CoA -> Acetoacetate + Acetyl-CoA in the cytosol. Hydroxymethylglutaryl-CoA lyase (EC 4.1.3.4), encoded by EC2762100_RS08920 or WP_000102863.1.
- D-Malate + NAD+ -> CO2 + NADH + Pyruvate in the cytosol. malate decarboxylating oxidoreductase (decarboxylating) (EC 1.1.1.83), encoded by EC2762100_RS15260 and EC2762100_RS15260.
- H2O + NAD+ + Succinic semialdehyde <-> 2 H+ + NADH + Succinate in the cytosol. succinate-semialdehyde dehydrogenase (NAD), reversible (EC 1.2.1.16, 1.2.1.24), encoded by EC2762100_RS16555.
- H2O + NADP+ + Succinic semialdehyde <-> 2 H+ + NADPH + Succinate in the cytosol. succinate-semialdehyde dehydrogenase (NADP), reversible (EC 1.2.1.16), encoded by EC2762100_RS10480.